658665.0 (lanl/friendlyNets): Pyrimidine metabolism
Organism: Dorea sp. D27
48 reactions and 39 genes.
The model file names no subsystems; reactions are grouped by the subsystem or pathway that their identifiers have in BiGG, VMH, KEGG or MetaCyc, so a group may be only a fragment of its pathway.

1. ATP:CMP phosphotransferase (rxn00364_c0), EC 2.7.4.14, 2.7.4.25
   ATP + CMP + H+ <-> ADP + CDP  (cytosol)
   Genes: WP_049727903.1 or WP_049729756.1 or WP_049727545.1 or WP_049727987.1 or WP_049730180.1

2. 2'-Deoxycytidine diphosphate:oxidized-thioredoxin 2'-oxidoreductase (rxn06076_c0), EC 1.17.4.1
   CDP + trdrd -> H2O + dCDP + trdox  (cytosol)
   Genes: WP_049727956.1 or WP_049728336.1

3. ATP:dCMP phosphotransferase (rxn01219_c0), EC 2.7.4.14, 2.7.4.25
   dCMP + ATP + H+ <-> dCDP + ADP  (cytosol)
   Genes: WP_049727903.1 or WP_049729756.1 or WP_049727545.1 or WP_049727987.1 or WP_049730180.1

4. dCTP:cytidine 5'-phosphotransferase (rxn01705_c0), EC 2.7.1.48
   dCTP + Cytidine <-> CMP + H+ + dCDP  (cytosol)
   Genes: WP_049729625.1

5. dCTP:uridine 5'-phosphotransferase (rxn01674_c0), EC 2.7.1.48
   Uridine + dCTP <-> H+ + UMP + dCDP  (cytosol)
   Genes: WP_049729625.1

6. dATP:uridine 5'-phosphotransferase (rxn01129_c0), EC 2.7.1.48
   dATP + Uridine <-> dADP + H+ + UMP  (cytosol)
   Genes: WP_049729625.1

7. Uridine 5'-monophosphate phosphohydrolase (rxn00708_c0), EC 3.1.3.5
   H2O + UMP -> Phosphate + Uridine  (cytosol)
   Genes: WP_242847399.1 or WP_049730290.1

8. dTTP:uridine 5'-phosphotransferase (rxn01516_c0), EC 2.7.1.48
   Uridine + TTP -> H+ + UMP + dTDP  (cytosol)
   Genes: WP_049729625.1

9. dGTP:uridine 5'-phosphotransferase (rxn01370_c0), EC 2.7.1.48
   dGTP + Uridine <-> H+ + UMP + dGDP  (cytosol)
   Genes: WP_049729625.1

10. ATP:UMP phosphotransferase (rxn00119_c0), EC 2.7.4.14, 2.7.4.22, 2.7.4.4
   ATP + H+ + UMP <-> ADP + UDP  (cytosol)
   Genes: WP_049729573.1

11. dUTP:uridine 5'-phosphotransferase (rxn01679_c0), EC 2.7.1.48
   Uridine + dUTP <-> H+ + UMP + dUDP  (cytosol)
   Genes: WP_049729625.1

12. dUTP:cytidine 5'-phosphotransferase (rxn01706_c0), EC 2.7.1.48
   dUTP + Cytidine <-> dUDP + CMP + H+  (cytosol)
   Genes: WP_049729625.1

13. ATP:dUMP phosphotransferase (rxn01517_c0), EC 2.7.4.4, 2.7.4.9
   ATP + H+ + dUMP <-> ADP + dUDP  (cytosol)
   Genes: WP_242847389.1

14. dGTP:cytidine 5'-phosphotransferase (rxn01510_c0), EC 2.7.1.48
   dGTP + Cytidine <-> CMP + H+ + dGDP  (cytosol)
   Genes: WP_049729625.1

15. ATP:dTMP phosphotransferase (rxn01513_c0), EC 2.7.4.12, 2.7.4.13, 2.7.4.9
   ATP + H+ + dTMP <-> ADP + dTDP  (cytosol)
   Genes: WP_242847389.1

16. ATP:dTDP phosphotransferase (rxn01512_c0), EC 2.7.4.6
   ATP + dTDP -> ADP + TTP  (cytosol)

17. dTTP:cytidine 5'-phosphotransferase (rxn01515_c0), EC 2.7.1.48
   TTP + Cytidine -> CMP + H+ + dTDP  (cytosol)
   Genes: WP_049729625.1

18. UTP:uridine 5'-phosphotransferase (rxn00712_c0), EC 2.7.1.48
   UTP + Uridine -> UDP + H+ + UMP  (cytosol)
   Genes: WP_049729625.1

19. Uridine:phosphate alpha-D-ribosyltransferase (rxn01366_c0), EC 2.4.2.2, 2.4.2.3
   Phosphate + Uridine <-> Uracil + Ribose 1-phosphate  (cytosol)
   Genes: WP_049729029.1 or WP_049729637.1

20. UMP:diphosphate phospho-alpha-D-ribosyltransferase (rxn00711_c0), EC 2.4.2.9
   Uracil + PRPP -> PPi + H+ + UMP  (cytosol)
   Genes: WP_049728436.1

21. deoxyuridine:orthophosphate 2-deoxy-D-ribosyltransferase (rxn01799_c0), EC 2.4.2.1, 2.4.2.23, 2.4.2.3
   Phosphate + Deoxyuridine <-> Uracil + deoxyribose-1-phosphate  (cytosol)
   Genes: WP_049727780.1

22. dATP:cytidine 5'-phosphotransferase (rxn01128_c0), EC 2.7.1.48
   dATP + Cytidine <-> CMP + H+ + dADP  (cytosol)
   Genes: WP_049729625.1

23. NADPH:oxidized-thioredoxin oxidoreductase (rxn05289_c0), EC 1.6.4.5, 1.8.1.9
   NADPH + H+ + trdox <-> NADP + trdrd  (cytosol)
   Genes: WP_049727685.1 or WP_049729601.1 or WP_049727231.1

24. 2'-Deoxyuridine 5'-triphosphate:oxydized-thioredoxin 2'-oxidoreductase (rxn05235_c0), EC 1.17.4.2
   trdrd + CTP -> trdox + H2O + dCTP  (cytosol)
   Genes: WP_049727754.1 or WP_049727230.1

25. 2'-Deoxyuridine 5'-triphosphate:oxydized-thioredoxin 2'-oxidoreductase (rxn05236_c0), EC 1.17.4.2
   UTP + trdrd -> H2O + dUTP + trdox  (cytosol)
   Genes: WP_049727754.1 or WP_049727230.1

26. dUTP nucleotidohydrolase (rxn01519_c0), EC 3.6.1.19, 3.6.1.23
   H2O + dUTP -> PPi + 2 H+ + dUMP  (cytosol)
   Genes: WP_049727756.1

27. 2'-Deoxyuridine 5'-monophosphate phosphohydrolase (rxn01521_c0), EC 3.1.3.5
   H2O + dUMP -> Phosphate + Deoxyuridine  (cytosol)
   Genes: WP_049730290.1 or WP_242847399.1 or WP_049730290.1

28. 5,10-Methylenetetrahydrofolate:dUMP C-methyltransferase (rxn01520_c0), EC 2.1.1.45
   5-10-Methylenetetrahydrofolate + dUMP -> dTMP + Dihydrofolate  (cytosol)
   Genes: WP_049727609.1

29. Thymidylate 5'-phosphohydrolase (rxn01145_c0), EC 3.1.3.35, 3.1.3.5
   dTMP + H2O -> Thymidine + Phosphate  (cytosol)
   Genes: WP_242847399.1 or WP_049730290.1

30. 2'-Deoxyuridine 5'-diphosphate:oxidized-thioredoxin 2'-oxidoreductase (rxn06075_c0), EC 1.17.4.1
   UDP + trdrd -> H2O + dUDP + trdox  (cytosol)
   Genes: WP_049727956.1 or WP_049728336.1

31. ATP:CDP phosphotransferase (rxn00409_c0), EC 2.7.4.6
   ATP + CDP -> ADP + CTP  (cytosol)

32. 2'-Deoxycytidine 5'-monophosphate phosphohydrolase (rxn01218_c0), EC 3.1.3.-, 3.1.3.5
   H2O + dCMP -> Deoxycytidine + Phosphate  (cytosol)
   Genes: WP_242847399.1 or WP_049730290.1

33. Deoxycytidine aminohydrolase (rxn01800_c0), EC 3.5.4.14, 3.5.4.5
   H2O + H+ + Deoxycytidine -> Deoxyuridine + NH3  (cytosol)
   Genes: WP_147629838.1

34. dCMP aminohydrolase (rxn01217_c0), EC 3.5.4.12
   H2O + H+ + dCMP -> dUMP + NH3  (cytosol)
   Genes: WP_049728437.1

35. (S)-Dihydroorotate amidohydrolase (rxn01465_c0), EC 3.5.2.3
   S-Dihydroorotate + H2O <-> N-Carbamoyl-L-aspartate + H+  (cytosol)
   Genes: WP_049728724.1 or WP_049730317.1

36. Cytidine-5'-monophosphate phosphohydrolase (rxn00363_c0), EC 3.1.3.5, 3.1.3.91
   H2O + CMP -> Phosphate + Cytidine  (cytosol)
   Genes: WP_049730290.1 or WP_242847399.1

37. Cytidine aminohydrolase (rxn01368_c0), EC 3.5.4.5
   H2O + H+ + Cytidine -> NH3 + Uridine  (cytosol)
   Genes: WP_147629838.1

38. P1,P4-bis(5'-uridyl)-tetraphosphate uridylohydrolase (rxn00714_c0), EC 3.6.1.17
   UppppU + H2O -> UTP + H+ + UMP  (cytosol)
   Genes: WP_049728446.1

39. UTP:L-glutamine amido-ligase (ADP-forming) (rxn00412_c0), EC 6.3.4.2
   H2O + ATP + L-Glutamine + UTP -> ADP + Phosphate + L-Glutamate + CTP + 2 H+  (cytosol)
   Genes: WP_049727405.1

40. UTP:ammonia ligase(ADP-forming) (rxn00410_c0), EC 6.3.4.2
   ATP + NH3 + UTP -> ADP + Phosphate + CTP + 2 H+  (cytosol)
   Genes: WP_049727405.1

41. hydrogen-carbonate:L-glutamine amido-ligase (ADP-forming, carbamate-phosphorylating) (rxn00414_c0), EC 6.3.5.5
   H2O + 2 ATP + L-Glutamine + H2CO3 -> 2 ADP + Phosphate + L-Glutamate + 2 H+ + Carbamoylphosphate  (cytosol)
   Genes: (WP_049727443.1 or WP_049729582.1) and WP_049729581.1

42. Carbamoyl-phosphate:L-aspartate carbamoyltransferase (rxn01018_c0), EC 2.1.3.2
   L-Aspartate + Carbamoylphosphate -> Phosphate + H+ + N-Carbamoyl-L-aspartate  (cytosol)
   Genes: WP_049728263.1 or WP_049728264.1

43. (S)-dihydroorotate:NAD+ oxidoreductase (rxn01361_c0), EC 1.3.1.14, 1.3.3.2
   NAD + S-Dihydroorotate <-> NADH + H+ + Orotate  (cytosol)
   Genes: WP_049730320.1 or WP_049730319.1

44. Orotidine-5'-phosphate:diphosphate phospho-alpha-D-ribosyl-transferase (rxn01362_c0), EC 2.4.2.10
   Orotate + PRPP -> PPi + H+ + Orotidylic acid  (cytosol)
   Genes: WP_049730321.1

45. orotidine-5'-phosphate carboxy-lyase (UMP-forming) (rxn00710_c0), EC 4.1.1.23
   Orotidylic acid + H+ -> UMP + CO2  (cytosol)
   Genes: WP_049730318.1

46. 5,6-Dihydrouracil amidohydrolase (rxn01626_c0), EC 3.5.2.2
   Hydrouracil + H2O -> 3-Ureidopropanoate + H+  (cytosol)
   Genes: WP_049729340.1

47. 5,6-Dihydrothymine amidohydrolase (rxn02190_c0), EC 3.5.2.2
   Dihydrothymine + H2O -> 3-Ureidoisobutyrate + H+  (cytosol)
   Genes: WP_049729340.1

48. ATP:UDP phosphotransferase (rxn00117_c0), EC 2.7.4.6
   ATP + UDP -> ADP + UTP  (cytosol)

Genes: WP_049727903.1, WP_049729756.1, WP_049727545.1, WP_049727987.1, WP_049730180.1, WP_049729625.1, WP_242847399.1, WP_049730290.1, WP_049727754.1, WP_049727230.1, WP_049730318.1, WP_049728437.1, WP_049730321.1, WP_049728724.1, WP_049730317.1, WP_049728436.1, WP_049727405.1, WP_049728263.1, WP_049728264.1, WP_049728446.1, WP_049727443.1, WP_049729582.1, WP_049729581.1, WP_049729029.1, WP_049729637.1, WP_049730320.1, WP_049730319.1, WP_242847389.1, WP_147629838.1, WP_049729340.1, WP_049727956.1, WP_049728336.1, WP_049729573.1, WP_049727780.1, WP_049727756.1, WP_049727685.1, WP_049729601.1, WP_049727231.1, WP_049727609.1